One subsystem of Pseudomonas_aeruginosa_BLD16_1_SEED_model (liaochen1988/Source_code_for_Pseudomonas_Metabolomics_Paper), a genome-scale metabolic model of Pseudomonas aeruginosa: 7 reactions and 17 genes.
The model file names no subsystems; reactions are grouped by the subsystem or pathway that their identifiers have in BiGG, VMH, KEGG or MetaCyc, so a group may be only a fragment of its pathway.

reaction | equation | compartment | EC | gene rule | PMID
gamma-L-Glutamyl-L-cysteine:glycine ligase (ADP-forming) | ATP + Glycine + gamma-Glutamylcysteine => ADP + Phosphate + GSH + H+ | cytosol_0 | 6.3.2.3 | fig|287.6642.peg.470 | -
Glutathione:hydrogen-peroxide oxidoreductase | H2O2 + 2 GSH => 2 H2O + Oxidized glutathione | cytosol_0 | 1.11.1.9 | (fig|287.6642.peg.4461 or fig|287.6642.peg.2333 or fig|287.6642.peg.4933) or (fig|287.6642.peg.4933 or fig|287.6642.peg.2333 or fig|287.6642.peg.4461) | -
glutathione:NADP+ oxidoreductase | NADP + 2 GSH <=> NADPH + H+ + Oxidized glutathione | cytosol_0 | 1.6.4.2, 1.8.1.7 | fig|287.6642.peg.3588 | -
Thiosulfate:thiol sulfurtransferase | 2 GSH + H2S2O3 <=> H+ + Sulfite + Oxidized glutathione + H2S | cytosol_0 | 2.8.1.3 | fig|287.6642.peg.3548 or fig|287.6642.peg.2192 | -
glutathione gamma glutamylaminopeptidase | H2O + GSH <=> L-Glutamate + Cys-Gly | cytosol_0 | 2.3.2.2, 3.4.19.13 | fig|287.6642.peg.422 or fig|287.6642.peg.180 or fig|287.6642.peg.4406 | -
L-Glutamate:L-cysteine gamma-ligase (ADP-forming) | ATP + L-Glutamate + L-Cysteine => ADP + Phosphate + H+ + gamma-Glutamylcysteine | cytosol_0 | 6.3.2.2 | fig|287.6642.peg.6202 or fig|287.6642.peg.6201 | -
L cysteinylglycine dipeptidase | H2O + Cys-Gly <=> Glycine + L-Cysteine | cytosol_0 | 3.4.11.1, 3.4.11.2, 3.4.11.23 | (fig|287.6642.peg.1424 or fig|287.6642.peg.1768 or fig|287.6642.peg.2563) or fig|287.6642.peg.1217 or fig|287.6642.peg.2014 | -

Subsystem: Glutathione metabolism